SRR22360817_bin.11 (ParkinsonLab/Chicken_microbiome): 1,4-dimethylbenzene degradation to 4-methylbenzoate
Organism: an organism or community that the file does not name
8 reactions and 2 genes.
The model file names no subsystems; reactions are grouped by the subsystem or pathway that their identifiers have in BiGG, VMH, KEGG or MetaCyc, so a group may be only a fragment of its pathway.

- H2O + NAD + p-Hydroxybenzaldehyde ⇌ 2 H+ + NADH + 4-Hydroxybenzoate in the cytosol. 4-hydroxybenzaldehyde:NAD+ oxidoreductase (EC 1.2.1.28), encoded by k141_10437_6817_5390.
- H2O + NAD + Benzaldehyde ⇌ 2 H+ + NADH + Benzoate in the cytosol. Benzaldehyde:NAD+ oxidoreductase (EC 1.2.1.29), encoded by k141_10437_6817_5390.
- NAD + 2-phenylethanol ⇌ H+ + NADH + alpha-Tolualdehyde in the cytosol. Phenylethylalcohol:NAD+ oxidoreductase (EC 1.1.1.1), encoded by k141_10437_9161_8016.
- NAD + Tyrosol ⇌ H+ + NADH + 4-Hydroxyphenylacetaldehyde in the cytosol. 4-Hydroxyphenylethanol:NAD+ oxidoreductase (EC 1.1.1.1), encoded by k141_10437_9161_8016.
- H2O + NADP + p-Tolualdehyde ⇌ 2 H+ + NADPH + Toluate in the cytosol. p-Methylbenzaldehyde:NADP+ oxidoreductase (EC 1.2.1.28), encoded by k141_10437_6817_5390.
- H2O + NADP + o-Tolualdehyde ⇌ 2 H+ + NADPH + o-Toluate in the cytosol. rxn03934 (EC 1.2.1.28), encoded by k141_10437_6817_5390.
- H2O + NADP + m-Tolualdehyde ⇌ 2 H+ + NADPH + m-toluate in the cytosol. rxn03935 (EC 1.2.1.28), encoded by k141_10437_6817_5390.
- H2O + NAD + 3-Hydroxybenzaldehyde ⇌ 2 H+ + NADH + 3-Hydroxybenzoate in the cytosol. 3-hydroxybenzaldehyde:NAD+ oxidoreductase (EC 1.2.1.28), encoded by k141_10437_6817_5390.

Genes: k141_10437_6817_5390, k141_10437_9161_8016